One subsystem of SRR9275195.asm1 (Gibbons-Lab/2021_microbiome_course_data), a genome-scale metabolic model of an organism or community that the file does not name: 10 reactions and 1 gene.
The model file names no subsystems; reactions are grouped by the subsystem or pathway that their identifiers have in BiGG, VMH, KEGG or MetaCyc, so a group may be only a fragment of its pathway.

1. TNT nitroreductase 4 Hydroxylamino 2 6 dinitrotoluene
   H+ + 2 NADPH + 2 4 6 Trinitrotoluene → 4 Hydroxylamino 2 6 dinitrotoluene + H2O + 2 NADP+  (cytosol)
   Genes: k141_35_45

2. 2 4 6 dinitrotoluene meisenheimer dihydrideTNT derived hydroxylamines condensation
   4 Hydroxylamino 2 6 dinitrotoluene + 2 4 6 trinitrotoluene Meisenheimer dihydride complex → N N bis 3 5 dinitrotolyl amine + H2O + Nitrite  (cytosol)
   Genes: none (spontaneous)

3. N N bis 3 5 dinitrotolyl  amine extrusion pump
   N N bis 3 5 dinitrotolyl amine [cytosol] + H+ [periplasm] → N N bis 3 5 dinitrotolyl amine [extracellular space] + H+ [cytosol]

4. TNT nitroreductase 4 Hydroxylamino 2 6 dinitrotoluene
   H+ + 2 NADH + 2 4 6 Trinitrotoluene → 4 Hydroxylamino 2 6 dinitrotoluene + H2O + 2 NAD+  (cytosol)
   Genes: k141_35_45

5. TNT nitroreductase 2 Hydroxylamino 4 6 dinitrotoluene
   H+ + 2 NADPH + 2 4 6 Trinitrotoluene → 2 Hydroxylamino 4 6 dinitrotoluene + H2O + 2 NADP+  (cytosol)
   Genes: k141_35_45

6. 2 4 6 dinitrotoluene meisenheimer dihydrideTNT derived hydroxylamines condensation
   2 Hydroxylamino 4 6 dinitrotoluene + 2 4 6 trinitrotoluene Meisenheimer dihydride complex → N 2 methyl 3 5 dinitrophenyl 4 methyl 3 5 dinitroaniline + H2O + Nitrite  (cytosol)
   Genes: none (spontaneous)

7. N  2 methyl 3 5 dinitrophenyl  4 methyl 3 5 dinitroaniline extrusion pump
   N 2 methyl 3 5 dinitrophenyl 4 methyl 3 5 dinitroaniline [cytosol] + H+ [periplasm] → N 2 methyl 3 5 dinitrophenyl 4 methyl 3 5 dinitroaniline [extracellular space] + H+ [cytosol]

8. TNT nitroreductase 2 Hydroxylamino 4 6 dinitrotoluene
   H+ + 2 NADH + 2 4 6 Trinitrotoluene → 2 Hydroxylamino 4 6 dinitrotoluene + H2O + 2 NAD+  (cytosol)
   Genes: k141_35_45

9. TNT nitroreductase Meisenheimer monohydride complex forming
   H+ + NADPH + 2 2 4 6 Trinitrotoluene → NADP+ + 2 2 4 6 Trinitrotoluene Meisenheimer monohydride complex  (cytosol)

10. TNT nitroreductase Meisenheimer dihydride complex forming
   H+ + NADPH + 2 2 4 6 Trinitrotoluene Meisenheimer monohydride complex → NADP+ + 2 2 4 6 trinitrotoluene Meisenheimer dihydride complex  (cytosol)

Subsystem: Xenobiotic tolerance